Pathway: Amino sugar and nucleotide sugar metabolism - Rhizorhabdus wittichii DC-6
KEGG pathway sphd00520
Organism: Rhizorhabdus wittichii DC-6 (Prokaryotes > Bacteria > Alphaproteobacteria > Rhizorhabdus)
Genes are placed on KEGG's reference pathway by orthology. The organism may not use every step.
Class: Metabolism > Glycan biosynthesis and metabolism

## UDP-MurNAc biosynthesis, Fru-6P => UDP-MurNAc (module M00995, complete in this genome)
Step 1: D-Fructose 6-phosphate => D-Glucosamine 6-phosphate. L-Glutamine + D-Fructose 6-phosphate <=> L-Glutamate + D-Glucosamine 6-phosphate (R00768, EC 2.6.1.16). Catalysed by glutamine---fructose-6-phosphate transaminase (isomerizing): HY78_02540.
Step 2: D-Glucosamine 6-phosphate <=> alpha-D-Glucosamine 1-phosphate. alpha-D-Glucosamine 1-phosphate <=> D-Glucosamine 6-phosphate (R02060, EC 5.4.2.10). Catalysed by phosphoglucosamine mutase: HY78_27520.
Step 3: alpha-D-Glucosamine 1-phosphate => N-Acetyl-alpha-D-glucosamine 1-phosphate. Acetyl-CoA + alpha-D-Glucosamine 1-phosphate <=> CoA + N-Acetyl-alpha-D-glucosamine 1-phosphate (R05332, EC 2.3.1.157). Catalysed by bifunctional UDP-N-acetylglucosamine pyrophosphorylase / glucosamine-1-phosphate N-acetyltransferase: HY78_02535.
Step 4: N-Acetyl-alpha-D-glucosamine 1-phosphate => UDP-N-acetyl-alpha-D-glucosamine. UTP + N-Acetyl-alpha-D-glucosamine 1-phosphate <=> Diphosphate + UDP-N-acetyl-alpha-D-glucosamine (R00416, EC 2.7.7.23). Catalysed by bifunctional UDP-N-acetylglucosamine pyrophosphorylase / glucosamine-1-phosphate N-acetyltransferase: HY78_02535.
Step 5: UDP-N-acetyl-alpha-D-glucosamine => UDP-N-acetyl-3-(1-carboxyvinyl)-D-glucosamine. Phosphoenolpyruvate + UDP-N-acetyl-alpha-D-glucosamine <=> UDP-N-acetyl-3-(1-carboxyvinyl)-D-glucosamine + Orthophosphate (R00660, EC 2.5.1.7). Catalysed by UDP-N-acetylglucosamine 1-carboxyvinyltransferase: HY78_22395.
Step 6: UDP-N-acetyl-3-(1-carboxyvinyl)-D-glucosamine => UDP-N-acetylmuramate. UDP-N-acetylmuramate + NAD+ <=> UDP-N-acetyl-3-(1-carboxyvinyl)-D-glucosamine + NADH + H+ (R03191, EC 1.3.1.98). Catalysed by UDP-N-acetylmuramate dehydrogenase: HY78_04505. Alternatively: UDP-N-acetylmuramate + NADP+ <=> UDP-N-acetyl-3-(1-carboxyvinyl)-D-glucosamine + NADPH + H+ (R03192, EC 1.3.1.98). Catalysed by UDP-N-acetylmuramate dehydrogenase: HY78_04505.

## UDP-Glc biosynthesis, Glc => UDP-Glc (module M00549, complete in this genome)
Step 1: alpha-D-Glucose => alpha-D-Glucose 6-phosphate. ATP + alpha-D-Glucose <=> ADP + alpha-D-Glucose 6-phosphate (R01786, EC 2.7.1.2). Catalysed by glucokinase: HY78_17460.
Step 2: alpha-D-Glucose 6-phosphate <=> D-Glucose 1-phosphate. D-Glucose 1-phosphate <=> alpha-D-Glucose 6-phosphate (R00959, EC 5.4.2.2). Catalysed by phosphoglucomutase: HY78_24000.
Step 3: D-Glucose 1-phosphate <=> UDP-glucose. UTP + D-Glucose 1-phosphate <=> Diphosphate + UDP-glucose (R00289, EC 2.7.7.9). Catalysed by UTP--glucose-1-phosphate uridylyltransferase: HY78_11190.

## GDP-Man biosynthesis, Fru-6P => GDP-Man (module M01000, complete in this genome)
Step 1: D-Fructose 6-phosphate <=> D-Mannose 6-phosphate. D-Mannose 6-phosphate <=> D-Fructose 6-phosphate (R00772, EC 5.3.1.8). Catalysed by mannose-6-phosphate isomerase: HY78_02815.
Step 2: D-Mannose 6-phosphate <=> D-Mannose 1-phosphate (R01818, EC 5.4.2.8). Catalysed by phosphomannomutase: HY78_11545.
Step 3: D-Mannose 1-phosphate <=> GDP-mannose. GTP + D-Mannose 1-phosphate <=> Diphosphate + GDP-mannose (R00885, EC 2.7.7.13). Catalysed by mannose-1-phosphate guanylyltransferase: HY78_07120.

## UDP-GlcA/GalA biosynthesis, UDP-Glc => UDP-GlcA => UDP-GalA (module M00999, complete in this genome)
Step 1: UDP-glucose => UDP-glucuronate. UDP-glucose + H2O + 2 NAD+ <=> UDP-glucuronate + 2 NADH + 2 H+ (R00286, EC 1.1.1.22). Catalysed by UDPglucose 6-dehydrogenase: HY78_02640.
Step 2: UDP-glucuronate <=> UDP-D-galacturonate (R01385, EC 5.1.3.6). Catalysed by UDP-glucuronate 4-epimerase: HY78_22470.

## UDP-MurNAc biosynthesis, anhMurNAc => UDP-MurNAc (module M00996, partly present)
Step 1: 1,6-Anhydro-N-acetyl-beta-muramate => N-Acetylmuramic acid 6-phosphate. ATP + 1,6-Anhydro-N-acetyl-beta-muramate + H2O <=> ADP + N-Acetylmuramic acid 6-phosphate (R12755, EC 2.7.1.170). Catalysed by anhydro-N-acetylmuramic acid kinase: HY78_18990.
Step 2: N-Acetylmuramic acid 6-phosphate => N-Acetylmuramate. Reaction R11785. No gene is listed for this step.
Step 3: N-Acetylmuramate => N-Acetylmuramic acid alpha-1-phosphate. N-Acetylmuramate + ATP <=> N-Acetylmuramic acid alpha-1-phosphate + ADP (R11024, EC 2.7.1.221). Catalysed by N-acetylmuramate 1-kinase: HY78_12125.
Step 4: N-Acetylmuramic acid alpha-1-phosphate => UDP-N-acetylmuramate. N-Acetylmuramic acid alpha-1-phosphate + UTP <=> UDP-N-acetylmuramate + Diphosphate (R11025, EC 2.7.7.99). Catalysed by N-acetyl-alpha-D-muramate 1-phosphate uridylyltransferase: HY78_12120.

## Further reactions
UDP-glucose <=> UDP-alpha-D-galactose (R00291, EC 5.1.3.2). Catalysed by UDP-glucose 4-epimerase: HY78_10595.
UDP-N-acetyl-alpha-D-glucosamine <=> UDP-N-acetyl-D-galactosamine (R00418, EC 5.1.3.7). Catalysed by UDP-N-acetylglucosamine/UDP-N-acetyl-alpha-D-glucosaminouronate 4-epimerase: HY78_20565.
UDP-N-acetyl-alpha-D-glucosamine <=> UDP-N-acetyl-D-mannosamine (R00420, EC 5.1.3.14). Catalysed by UDP-N-acetylglucosamine 2-epimerase (non-hydrolysing): HY78_01805.
N-Acetyl-D-glucosamine => N-Acetyl-alpha-D-glucosamine 1-phosphate. N-Acetyl-D-glucosamine + ATP <=> N-Acetyl-alpha-D-glucosamine 1-phosphate + ADP (R08968, EC 2.7.1.162, 2.7.1.-). Catalysed by N-acetylmuramate 1-kinase: HY78_12125.
Chitobiose => N-Acetyl-D-glucosamine. Chitobiose + H2O <=> 2 N-Acetyl-D-glucosamine (R00022, EC 3.2.1.52). Catalysed by beta-N-acetylhexosaminidase: HY78_04560.
alpha-D-Glucose 6-phosphate <=> beta-D-Fructose 6-phosphate (R02740, EC 5.3.1.9). Catalysed by glucose-6-phosphate isomerase: HY78_11895.
alpha-D-Glucose 6-phosphate <=> D-Fructose 6-phosphate (R13199, EC 5.3.1.9). Catalysed by glucose-6-phosphate isomerase: HY78_11895.
D-Glucose 1-phosphate <=> CDP-glucose. CTP + D-Glucose 1-phosphate <=> Diphosphate + CDP-glucose (R00956, EC 2.7.7.33). Catalysed by glucose-1-phosphate cytidylyltransferase: HY78_02610.
D-Mannose => D-Mannose 6-phosphate. Protein N(pi)-phospho-L-histidine + D-Mannose <=> Protein histidine + D-Mannose 6-phosphate (R02630, EC 2.7.1.191). Catalysed by mannose PTS system EIIA component: HY78_26105.
D-Fructose => D-Fructose 6-phosphate. ATP + D-Fructose <=> ADP + D-Fructose 6-phosphate (R00760, EC 2.7.1.4). Catalysed by fructokinase: HY78_20820.

## Other genes on the map
HY78_20570: UDP-N-acetyl-D-galactosamine dehydrogenase [K02474; EC 1.1.1.136, 1.1.1.-]
HY78_12295: aminotransferase DegT [K13010; EC 2.6.1.102]

## Modules complete in this genome
UDP-Glc biosynthesis, Glc => UDP-Glc (M00549)
UDP-GlcNAc biosynthesis, prokaryotes, Fru-6P => UDP-GlcNAc (M00909)
UDP-MurNAc biosynthesis, Fru-6P => UDP-MurNAc (M00995)
UDP-GlcA/GalA biosynthesis, UDP-Glc => UDP-GlcA => UDP-GalA (M00999)
GDP-Man biosynthesis, Fru-6P => GDP-Man (M01000)
